Retinol metabolism in Ralstonia pickettii (strain 12D)
Subsystem of Path2Models BMID000000141290, a genome-scale metabolic model of Ralstonia pickettii (strain 12D). It holds 2 reactions and 2 genes.
The model assigns no subsystems; reactions are grouped by the KEGG pathway of their KEGG reaction, so a group may be only a fragment of its pathway. Arrows are two-way because the pipeline did not curate directions.

1. retinol:NAD+ oxidoreductase (MNXR4592_i), EC 1.1.1.1, 1.1.1.105
   H(+) + NADH(2-) + retinal <=> all-trans-retinol + NAD(+)  (intracellular)
   Genes: Rpic12D_0522 or Rpic12D_4570

2. retinol: NADP+ oxidoreductase (MNXR4593_i), EC 1.1.1.-, 1.1.1.105, 1.1.1.300
   H(+) + retinal + NADPH <=> all-trans-retinol + NADP(+)  (intracellular)
   Genes: Rpic12D_0522 or Rpic12D_4570

Genes: Rpic12D_0522, Rpic12D_4570